One subsystem of Achromobacter xylosoxidans GCA_001559195.2 (cristalzucsd/Achromobacter_xylosoxidans), a genome-scale metabolic model of Achromobacter xylosoxidans: 16 reactions and 21 genes.
The model file names no subsystems; reactions are grouped by the subsystem or pathway that their identifiers have in BiGG, VMH, KEGG or MetaCyc, so a group may be only a fragment of its pathway.

reaction | equation | compartment | EC | gene rule | PMID
3-isopropylmalate dehydrogenase | NAD+ + 3-Carboxy-2-hydroxy-4-methylpentanoate -> H+ + NADH + 3-Carboxy-4-methyl-2-oxopentanoate | cytoplasm | 1.1.1.85 | G_AUZ19915__46__1 [AUZ19915.1] or G_AMH06600__46__1 [AMH06600.1] | -
2-Oxo-4-methyl-3-carboxypentanoate decarboxylation | H+ + 3-Carboxy-4-methyl-2-oxopentanoate -> 4-Methyl-2-oxopentanoate + CO2 | cytoplasm | 1.1.1.85 | G_AUZ19915__46__1 [AUZ19915.1] | -
Leucine transaminase | 4-Methyl-2-oxopentanoate + L-Glutamate <-> 2-Oxoglutarate + L-Leucine | cytoplasm | 2.6.1.42, 2.6.1.6, 2.6.1.67 | G_AMH06122__46__1 [AMH06122.1] or G_AMH06267__46__1 [AMH06267.1] | -
Isoleucine transaminase | 2-Oxoglutarate + L-Isoleucine <-> L-Glutamate + (S)-3-Methyl-2-oxopentanoate | cytoplasm | 2.6.1.42 | G_AMH06122__46__1 [AMH06122.1] or G_AMH06267__46__1 [AMH06267.1] | -
Valine transaminase | 2-Oxoglutarate + L-Valine <-> L-Glutamate + 3-Methyl-2-oxobutanoate | cytoplasm | 2.6.1.42, 2.6.1.6 | G_AMH05466__46__1 [AMH05466.1] or G_AMH06122__46__1 [AMH06122.1] or G_AMH06122__46__1 [AMH06122.1] | -
2-isopropylmalate synthase | Acetyl-CoA + 3-Methyl-2-oxobutanoate + H2O -> H+ + 3-Carboxy-3-hydroxy-4-methylpentanoate + CoA | cytoplasm | 2.3.3.13 | G_AMH05657__46__1 [AMH05657.1] or G_AUZ19022__46__1 [AUZ19022.1] | -
2-isopropylmalate hydratase | 2-Isopropylmaleate + H2O <-> 3-Carboxy-3-hydroxy-4-methylpentanoate | cytoplasm | 4.2.1.33 | (G_AMH05420__46__1 [AMH05420.1] or G_AMH06665__46__1 [AMH06665.1]) and (G_AMH06666__46__1 [AMH06666.1] or G_AMH05419__46__1 [AMH05419.1]) | -
Valine-pyruvate aminotransferase | 3-Methyl-2-oxobutanoate + L-Alanine <-> L-Valine + Pyruvate | cytoplasm | 2.6.1.66 | G_AUZ18771__46__1 [AUZ18771.1] | -
2-aceto-2-hydroxybutanoate synthase | H+ + 2-Oxobutanoate + Pyruvate -> (S)-2-Aceto-2-hydroxybutanoate + CO2 | cytoplasm | 2.2.1.6 | (G_AMH06192__46__1 [AMH06192.1] or G_AMH06192__46__1 [AMH06192.1]) and G_AMH06193__46__1 [AMH06193.1] | -
Ketol-acid reductoisomerase (2-Acetolactate) | H+ + (S)-2-Aceto-2-hydroxybutanoate + NADPH <-> NADP+ + (R)-2,3-Dihydroxy-3-methylpentanoate | cytoplasm | 1.1.1.86 | G_AUZ19608__46__1 [AUZ19608.1] | -
Dihydroxy-acid dehydratase (2,3-dihydroxy-3-methylpentanoate) | (R)-2,3-Dihydroxy-3-methylpentanoate -> H2O + (S)-3-Methyl-2-oxopentanoate | cytoplasm | 4.2.1.9 | G_AMH05997__46__1 [AMH05997.1] or G_AUZ20263__46__1 [AUZ20263.1] or G_AUZ19021__46__1 [AUZ19021.1] | -
Acetolactate synthase | H+ + 2 Pyruvate -> (S)-2-Acetolactate + CO2 | cytoplasm | 2.2.1.6 | (G_AMH06192__46__1 [AMH06192.1] or G_AMH06192__46__1 [AMH06192.1]) and G_AMH06193__46__1 [AMH06193.1] | -
Ketol-acid reductoisomerase (2,3-dihydroxy-3-methylbutanoate) | (R)-2,3-Dihydroxy-3-methylbutanoate + NADP+ <-> H+ + (S)-2-Acetolactate + NADPH | cytoplasm | 1.1.1.86, 1.1.1.383 | G_AUZ19608__46__1 [AUZ19608.1] | -
Dihydroxy-acid dehydratase (2,3-dihydroxy-3-methylbutanoate) | (R)-2,3-Dihydroxy-3-methylbutanoate -> 3-Methyl-2-oxobutanoate + H2O | cytoplasm | 4.2.1.9 | G_AMH05997__46__1 [AMH05997.1] or G_AUZ20263__46__1 [AUZ20263.1] or G_AUZ19021__46__1 [AUZ19021.1] | -
3-isopropylmalate dehydratase | 3-Carboxy-2-hydroxy-4-methylpentanoate <-> 2-Isopropylmaleate + H2O | cytoplasm | 4.2.1.33 | (G_AMH06665__46__1 [AMH06665.1] or G_AMH05420__46__1 [AMH05420.1]) and (G_AMH06666__46__1 [AMH06666.1] or G_AMH05419__46__1 [AMH05419.1]) | -
L-threonine deaminase | L-Threonine -> Ammonium + 2-Oxobutanoate | cytoplasm | 4.3.1.19 | G_AMH06196__46__1 [AMH06196.1] or G_AUZ20238__46__1 [AUZ20238.1] or G_AUZ19060__46__1 [AUZ19060.1] | -

Subsystem: Valine, leucine, and isoleucine metabolism